Artificial reactions in Homo sapiens
Subsystem of blankName (saracardoso/Metabolic_Models), a genome-scale metabolic model of Homo sapiens. It holds 9 reactions.

- NADP+ [cytosol] + NADPH [nucleus] <=> NADP+ [nucleus] + NADPH [cytosol]. MAR09725, no gene assigned.
- (1aalpha,2beta,3alpha,11calpha)-1a,2,3,11c-tetrahydro-6,11-dimethylbenzo[6,7]phenanthro[3,4-b]oxirene-2,3-diol [cytosol] + (1R)-hydroxy-(2R)-glutathionyl-1,2-dihydronaphthalene [cytosol] + (1S)-hydroxy-(2S)-glutathionyl-1,2-dihydronaphthalene [cytosol] + 1,2-dihydroxy-3,4-epoxy-1,2,3,4-tetrahydronaphthalene [cytosol] + 1,2-naphthoquinone [cytosol] + 1,4-naphthoquinone [cytosol] + 1-naphthylamine [cytosol] + 1-nitro-5,6-dihydroxy-dihydronaphthalene [cytosol] + 1-nitro-5-glutathionyl-6-hydroxy-5,6-dihydronaphthalene [cytosol] + 1-nitro-5-hydroxy-6-glutathionyl-5,6-dihydronaphthalene [cytosol] + 1-nitro-7-glutathionyl-8-hydroxy-7,8-dihydronaphthalene [cytosol] + 1-nitro-7-hydroxy-8-glutathionyl-7,8-dihydronaphthalene [cytosol] + 2,2-dichloro-1,1-ethanediol [cytosol] + 2,3-dihydro-2-S-glutathionyl-3-hydroxy bromobenzene [cytosol] + 2-bromophenol [cytosol] + 3,4-dihydro-3-hydroxy-4-S-glutathionyl bromobenzene [cytosol] + 3-succinoylpyridine [cytosol] + 4-(methylnitrosamino)-1-(1-oxido-3-pyridinyl)-1-butanone [cytosol] + 4-(methylnitrosamino)-1-(3-pyridyl)-1-butanol glucuronide [cytosol] + 4-(methylnitrosamino)-1-(3-pyridyl-N-oxide)-1-butanol [cytosol] + 4,5-dihydro-4-hydroxy-5-S-glutathionyl-benzo[a]pyrene [cytosol] + 4-bromo-3,5-cyclohexadiene-1,2-dione [cytosol] + 6-[2,3-dihydroxy-1-(hydroxymethyl)propyl]-1,2-dihydro-7-hydroxy-9-methoxy-cyclopenta[c][1]benzopyran-3,4-dione [cytosol] + 7,8-dihydro-7-hydroxy-8-S-glutathionyl-benzo[a]pyrene [cytosol] + 7-hydroxymethyl-12-methylbenz[a]anthracene sulfate [cytosol] + 9-hydroxybenzo[a]pyrene-4,5-oxide [cytosol] + aflatoxin B1-endo-8,9-epoxide [cytosol] + aflatoxin B1-exo-8,9-epoxide-GSH [cytosol] + aflatoxin M1-8,9-epoxide [cytosol] + aflatoxin Q1 [cytosol] + benzo[a]pyrene-7,8-dihydrodiol-9,10-oxide [cytosol] + dichloroacetate [cytosol] + gamma-hydroxy-3-pyridinebutanoate [cytosol] + 2 hydrobromic acid [cytosol] + hydrochloride [cytosol] + nitrogen [cytosol] + NNAL-N-glucuronide [cytosol] + N-nitrosomethanamine [cytosol] + S-(1,2-dichlorovinyl)glutathione [cytosol] + S-(2,2-dichloro-1-hydroxy)ethyl glutathione [cytosol] + S-(2-hydroxyethyl)glutathione [cytosol] + trans-5,6-dihydro-5,6-dihydroxy-7,12-dimethylbenz[a]anthracene [cytosol] + trichloroethanol glucuronide [cytosol] => xenobiotics [extracellular]. MAR00035, no gene assigned.
- (11R)-HPETE [cytosol] + (13E)-11alpha-hydroxy-9,15-dioxoprost-13-enoate [cytosol] + (13E)-tetranor-16-carboxy-LTE4 [peroxisome] + (18R)-hydroxy-(5Z,8Z,11Z,14Z,16E)-eicosapentaenoic acid [cytosol] + 10,11-dihydro-12R-hydroxy-LTC4 [cytosol] + 10,11-dihydro-12R-hydroxy-LTC4 [mitochondria] + 10,11-dihydro-12R-hydroxy-LTC4 [peroxisome] + 10-HETE [cytosol] + 10-HETE [endoplasmic reticulum] + 10-hydroxy-octadec-(12Z)-enoate-9-beta-D-glucuronide [cytosol] + 10-hydroxy-octadec-(12Z)-enoate-9-beta-D-glucuronide [endoplasmic reticulum] + 11,12,15-THETA [cytosol] + 11,12-DHET [cytosol] + 11,12-dihydroxy-(5E,7E,9E,14Z)-eicosatetraenoate [cytosol] + 11,14,15-THETA [cytosol] + 11,15-cyclo-8,12,14-trihydroxy-(5Z,9E)-eicosadienoic acid [cytosol] + 11beta-hydroxyandrost-4-ene-3,17-dione [cytosol] + 11beta-hydroxyandrost-4-ene-3,17-dione [mitochondria] + 11beta-hydroxyandrost-4-ene-3,17-dione [endoplasmic reticulum] + 11-dehydro-thromboxane B2 [cytosol] + 11-HETE [cytosol] + 11-HpODE [cytosol] + 11-trans-LTE4 [cytosol] + 12(R)-HPETE [cytosol] + 12(S)-HHT [cytosol] + 12,20-diHETE [cytosol] + 12,20-diHETE [endoplasmic reticulum] + 12,20-dioxo-LTB4 [cytosol] + 12-epi-LTB4 [cytosol] + 12-hetre [cytosol] + 12-hydroperoxyeicosatetraenoate-glyceryl-ester [cytosol] + 12-hydroxy-13-O-D-glucuronoside-octadec-(9Z)-enoate [cytosol] + 12-hydroxy-13-O-D-glucuronoside-octadec-(9Z)-enoate [endoplasmic reticulum] + 12-hydroxy-arachidonate [endoplasmic reticulum] + 12-O-D-glucuronoside-13-hydroxyoctadec-(9Z)-enoate [cytosol] + 12-O-D-glucuronoside-13-hydroxyoctadec-(9Z)-enoate [endoplasmic reticulum] + 12-oxo-10,11-dihydro-20-COOH-LTB4 [cytosol] + 12-oxo-10,11-dihydro-20-COOH-LTB4 [endoplasmic reticulum] + 12-oxo-c-LTB3 [endoplasmic reticulum] + 12-oxoETE [cytosol] + 13(S)-HODE [cytosol] + 13,14-dihydro-15-keto-PGD2 [cytosol] + 13,14-dihydro-lipoxin A4 [cytosol] + 13-cis-retinoyl-beta-D-glucuronide [endoplasmic reticulum] + 13-HETE [cytosol] + 14,15-DHET [cytosol] + 14,15-EET [endoplasmic reticulum] + 15(S)-HEPE [cytosol] + 15(S)-HETrE [cytosol] + 15-deoxy-delta-12,14-PGD2 [cytosol] + 15-deoxy-delta-12,14-PGJ2 [cytosol] + 15-deoxy-PGD2 [cytosol] + 15-epi-lipoxin A4 [cytosol] + 15-epi-lipoxin A4 [peroxisome] + 15-epi-lipoxin A4 [endoplasmic reticulum] + 15-epi-lipoxin A5 [cytosol] + 15-epi-lipoxin A5 [peroxisome] + 15-epi-lipoxin A5 [endoplasmic reticulum] + 15-epi-lipoxin B4 [cytosol] + 15-epi-lipoxin B4 [peroxisome] + 15-epi-lipoxin B4 [endoplasmic reticulum] + 15-epi-lipoxin B5 [cytosol] + 15-epi-lipoxin B5 [peroxisome] + 15-epi-lipoxin B5 [endoplasmic reticulum] + 15-keto-prostaglandin F2alpha [cytosol] + 15-oxo-prostaglandin E2-glyceryl ester [cytosol] + 16(R)-HETE [cytosol] + 16,18-oxo-18-CoA-dinor-LTE4 [peroxisome] + 17-HETE [cytosol] + 18-COOH-LTB4 [mitochondria] + 18-COOH-LTE4 [peroxisome] + 18-HETE [cytosol] + 18-hydroxy-arachidonate [endoplasmic reticulum] + 19(S)-HETE [cytosol] + 20-hydroxy-5S-HETE [cytosol] + 20-hydroxy-LTB5 [cytosol] + 20-hydroxy-LTB5 [endoplasmic reticulum] + 20-OH-hepoxilin A3 [cytosol] + 20-OH-hepoxilin A3 [endoplasmic reticulum] + 20-trihydroxy-LTB4 [cytosol] + 3(S),10(R)-OH-octadeca-6-trans-4,12-cis-trienoate [mitochondria] + 3(S),10(R)-OH-octadeca-6-trans-4,12-cis-trienoate [peroxisome] + 5(S),6(S)-epoxy-15(R)-HEPE [nucleus] + 5(S)-HEPE [peroxisome] + 5(S)-HpEPE [nucleus] + 5,12,18R-TriHEPE [cytosol] + 5,12,20-TriHETE [cytosol] + 5,12-dihydroxy-(6E)-LTB5 [cytosol] + 5,15-DiHETE [cytosol] + 5,6-DHET [cytosol] + 5,6-EET [endoplasmic reticulum] + 5,6-epoxy-(8Z)-tetradecenoic acid [cytosol] + 5-oxo-12(R)-hydroxy-eicosa-(8E,10E,14Z)-trienoyl-CoA [cytosol] + 5-oxo-12(R)-hydroxy-eicosa-(8E,10E,14Z)-trienoyl-CoA [endoplasmic reticulum] + 5-oxo-12(S)-hydroxy-eicosa-(8E,10E,14Z)-trienoyl-CoA [cytosol] + 5-oxo-12(S)-hydroxy-eicosa-(8E,10E,14Z)-trienoyl-CoA [endoplasmic reticulum] + 6,7-dihydro-12-epi-LTB4 [cytosol] + 6,7-dihydro-12-epi-LTB4 [mitochondria] + 6,7-dihydro-12-epi-LTB4 [peroxisome] + 6,7-dihydro-LTB4 [cytosol] + 6,7-dihydro-LTB4 [mitochondria] + 6,7-dihydro-LTB4 [peroxisome] + 6,7-dihydro-LTB4 [endoplasmic reticulum] + 6-oxo-prostaglandin E1 [cytosol] + 6-oxo-prostaglandin F1alpha [endoplasmic reticulum] + 6-trans-12-epi-LTB4 [cytosol] + 6-trans-12-epi-LTB4 [mitochondria] + 6-trans-12-epi-LTB4 [peroxisome] + 6-trans-LTB4 [cytosol] + 6-trans-LTB4 [mitochondria] + 6-trans-LTB4 [peroxisome] + 7-HETE [cytosol] + 8(S)-HETE [cytosol] + 8,9-DHET [cytosol] + 8,9-EET [endoplasmic reticulum] + 8,9-epoxy-(5Z)-tetradecenoic acid [cytosol] + 8-HETE [cytosol] + 9-HETE [cytosol] + hepoxilin A3-c [cytosol] + hepoxilin A3-c [peroxisome] + leukotriene D5 [cytosol] + lipoxin A4 [nucleus] + lipoxin A4 [peroxisome] + lipoxin A4 [endoplasmic reticulum] + lipoxin B4 [peroxisome] + lipoxin B4 [endoplasmic reticulum] + malonic-dialdehyde [cytosol] + N-acetyl-LTE4 [cytosol] + N-acetyl-LTE4 [nucleus] + omega-carboxy-trinor-LTB4 [mitochondria] + omega-carboxy-trinor-LTB4 [peroxisome] + prostaglandin E2 [endoplasmic reticulum] + prostaglandin E3 [nucleus] + prostaglandin H1 [endoplasmic reticulum] + prostaglandin J2 [endoplasmic reticulum] + prostaglandin-PGB2-glyceryl ester [cytosol] + prostaglandin-PGE2-1-glyceryl ester [cytosol] + prostaglandin-PGE2-3-glyceryl ester [cytosol] + S-(11-hydroxy-9-deoxy-delta12-PGD2)-glutathione [cytosol] + S-(11-OH-9-deoxy-delta9,12-PGD2)-glutathione [cytosol] + S-(PGA1)-glutathione [cytosol] + S-(PGA2)-glutathione [cytosol] + S-(PGJ2)-glutathione [cytosol] + trioxilin A3 [cytosol] + trioxilin A3 [peroxisome] + trioxilin A3 [endoplasmic reticulum] + trioxilin B3 [cytosol] => arachidonate derivatives [extracellular]. MAR00036, no gene assigned.
- 16alpha-hydroxyestrone [cytosol] + 16alpha-hydroxyestrone [endoplasmic reticulum] + 19-hydroxytestosterone [endoplasmic reticulum] + 21-hydroxyallopregnanolone [cytosol] + 27alpha-hydroxy-7-dehydrocholesterol [cytosol] + 2-hydroxy-17beta-estradiol-1-S-glutathione [cytosol] + 2-hydroxy-17beta-estradiol-1-S-glutathione [mitochondria] + 2-hydroxy-17beta-estradiol-1-S-glutathione [peroxisome] + 2-hydroxy-17beta-estradiol-1-S-glutathione [endoplasmic reticulum] + 2-hydroxy-17beta-estradiol-4-S-glutathione [cytosol] + 2-hydroxy-17beta-estradiol-4-S-glutathione [mitochondria] + 2-hydroxy-17beta-estradiol-4-S-glutathione [peroxisome] + 2-hydroxy-17beta-estradiol-4-S-glutathione [endoplasmic reticulum] + 2-hydroxy-3-methoxy-17beta-estradiol [cytosol] + 2-hydroxy-3-methoxyestrone [cytosol] + 2-hydroxyestradiol-17beta [lysosome] + 2-hydroxyestradiol-17beta [endoplasmic reticulum] + 2-hydroxyestrone-1-S-glutathione [cytosol] + 2-hydroxyestrone-1-S-glutathione [mitochondria] + 2-hydroxyestrone-1-S-glutathione [peroxisome] + 2-hydroxyestrone-1-S-glutathione [endoplasmic reticulum] + 2-hydroxyestrone-4-S-glutathione [cytosol] + 2-hydroxyestrone-4-S-glutathione [mitochondria] + 2-hydroxyestrone-4-S-glutathione [peroxisome] + 2-hydroxyestrone-4-S-glutathione [endoplasmic reticulum] + 2-methoxyestradiol-17beta [cytosol] + 2-methoxyestrone [cytosol] + 2-methoxyestrone [endoplasmic reticulum] + 3alpha,7alpha,12alpha,25-tetrahydroxy-5beta-cholestane-24-one [endoplasmic reticulum] + 3alpha-hydroxy-5alpha-pregnan-20-one [cytosol] + 3-monoiodo-L-thyronine [endoplasmic reticulum] + 3-O-methyldopa [cytosol] + 4-(2-amino-3-hydroxyphenyl)-4-oxobutanoic acid-O-glucoside [cytosol] + 4-(methylnitrosamino)-1-(1-oxido-3-pyridinyl)-1-butanone [cytosol] + 4,6,7-trihydroxy-1,2,3,4-tetrahydroisoquinoline [cytosol] + 4,6-dihydroxyquinoline [cytosol] + 4,8-dihydroxyquinoline [cytosol] + 4-hydroxy-17beta-estradiol-2-S-glutathione [cytosol] + 4-hydroxy-17beta-estradiol-2-S-glutathione [mitochondria] + 4-hydroxy-17beta-estradiol-2-S-glutathione [peroxisome] + 4-hydroxy-17beta-estradiol-2-S-glutathione [endoplasmic reticulum] + 4-hydroxy-2-nonenal [cytosol] + 4-hydroxyestrone-2-S-glutathione [cytosol] + 4-hydroxyestrone-2-S-glutathione [mitochondria] + 4-hydroxyestrone-2-S-glutathione [peroxisome] + 4-hydroxyestrone-2-S-glutathione [endoplasmic reticulum] + 4-methoxy-17beta-estradiol [cytosol] + 4-methoxyestrone [cytosol] + estrone-2,3-semiquinone [endoplasmic reticulum] + estrone-3,4-semiquinone [endoplasmic reticulum] + methaneselenol [cytosol] => steroids [extracellular]. MAR00037, no gene assigned. Closed in the default model.
- 0.0721 glycyl-tRNA(gly) + 0.0801 L-alanyl-tRNA(ala) + 0.0512 L-arginyl-tRNA(arg) + 0.0375 L-asparaginyl-tRNA(asn) + 0.0556 L-aspartyl-tRNA(asp) + 0.0183 L-cysteinyl-tRNA(cys) + 0.0428 L-glutaminyl-tRNA(gln) + 0.0783 L-glutamyl-tRNA(glu) + 0.0228 L-histidyl-tRNA(his) + 0.0442 L-isoleucyl-tRNA(ile) + 0.0911 L-leucyl-tRNA(leu) + 0.0719 L-lysyl-tRNA(lys) + 0.0222 L-methionyl-tRNA(met) + 0.0368 L-phenylalanyl-tRNA(phe) + 0.051 L-prolyl-tRNA(pro) + 0.0661 L-seryl-tRNA(ser) + 0.0535 L-threonyl-tRNA(thr) + 0.0098 L-tryptophanyl-tRNA(trp) + 0.0281 L-tyrosyl-tRNA(tyr) + 0.0667 L-valyl-tRNA(val) => 0.0801 tRNA(ala) + 0.0512 tRNA(arg) + 0.0375 tRNA(asn) + 0.0556 tRNA(asp) + 0.0183 tRNA(cys) + 0.0428 tRNA(gln) + 0.0783 tRNA(glu) + 0.0721 tRNA(gly) + 0.0228 tRNA(his) + 0.0442 tRNA(ile) + 0.0911 tRNA(leu) + 0.0719 tRNA(lys) + 0.0222 tRNA(met) + 0.0368 tRNA(phe) + 0.051 tRNA(pro) + 0.0661 tRNA(ser) + 0.0535 tRNA(thr) + 0.0098 tRNA(trp) + 0.0281 tRNA(tyr) + 0.0667 tRNA(val) + protein pool biomass in the cytosol. Protein pool for biomass reaction, no gene assigned.
- 45 ATP [cytosol] + 0.0267 DNA [nucleus] + 45 H2O [cytosol] + 0.1124 RNA [cytosol] + 0.4062 glycogen [cytosol] + 0.0012 cofactor pool biomass [cytosol] + 5.3375 protein pool biomass [cytosol] + 0.2212 lipid pool biomass [cytosol] + 0.4835 metabolite pool biomass [cytosol] => 45 H+ [cytosol] + 45 Pi [cytosol] + biomass [cytosol]. Generic human cell biomass reaction, no gene assigned.
- 0.1155 cholesterol + 0.0115 cholesterol-ester pool + 0.0205 CL pool + 0.5029 PC-LD pool + 0.1905 PE-LD pool + 0.0692 PI pool + 0.019 PS-LD pool + 0.0613 SM pool + 0.0096 PG-CL pool => lipid pool biomass in the cytosol. Lipid pool for biomass reaction, no gene assigned.
- 0.0043 (S)-dihydroorotate + 0.0014 2,3-bisphospho-D-glycerate + 0.0022 3-phospho-D-glycerate + 0.0025 3-phosphoserine + 0.0002 acetyl-CoA + 0.0033 ADP + 0.0046 AKG + 0.0404 alanine + 0.0002 AMP + 0.0015 arginine + 0.0012 asparagine + 0.0865 aspartate + 0.0271 ATP + 0.0034 citrate + 0.0234 CoA + 0.0052 CTP + 0.0005 cysteine + 0.0001 dAMP + 0.0002 dCMP + 0.0094 DHAP + 0.0088 fructose-1,6-bisphosphate + 0.0006 fructose-6-phosphate + 0.0028 fumarate + 0.0008 GAP + 0.0002 GDP + 0.0039 glucose-6-phosphate + 0.3694 glutamate + 0.0998 glutamine + 0.0215 glycine + 0.0001 GMP + 0.0179 GSH + 0.0001 GSSG + 0.0039 GTP + 0.0024 histidine + 0.0002 isocitrate + 0.0102 isoleucine + 0.0102 leucine + 0.0029 lysine + 0.0081 malate + 0.0037 methionine + 0.0029 NAD+ + 0.0004 NADH + 0.0002 NADP+ + 0.0004 NADPH + 0.0049 phenylalanine + 0.0102 phenylpyruvate + 0.0071 proline + 0.034 pyruvate + 0.0002 ribose-5-phosphate + 0.0282 serine + 0.0388 threonine + 0.001 tryptophan + 0.0054 tyrosine + 0.0008 UDP + 0.0088 UDP-glucose + 0.0006 UDP-glucuronate + 0.052 UDP-N-acetylglucosamine + 0.0102 UTP + 0.0088 valine => metabolite pool biomass in the cytosol. Small metabolite pool for biomass reaction, no gene assigned.
- 0.0345 11-cis-retinol [cytosol] + 0.0172 18-hydroxy-all-trans-retinoate [cytosol] + 0.0172 18-hydroxy-all-trans-retinoate [endoplasmic reticulum] + 0.0172 24-oxo-1alpha,23,25-trihydroxyvitamin D3 [cytosol] + 0.0172 24-oxo-1alpha,23,25-trihydroxyvitamin D3 [mitochondria] + 0.0172 25-hydroxyvitamin D3-26,23-lactone [cytosol] + 0.0172 25-hydroxyvitamin D3-26,23-lactone [mitochondria] + 0.0345 3-carboxy-alpha-chromanol [cytosol] + 0.0172 4-hydroxyvitamin A1 [cytosol] + 0.0172 4-hydroxyvitamin A1 [endoplasmic reticulum] + 0.0172 4-OH-13-cis-retinal [cytosol] + 0.0172 4-OH-13-cis-retinal [endoplasmic reticulum] + 0.0172 4-OH-retinal [cytosol] + 0.0172 4-OH-retinal [endoplasmic reticulum] + 0.0345 4-oxo-13-cis-retinoate [endoplasmic reticulum] + 0.0172 4-oxo-9-cis-retinal [cytosol] + 0.0172 4-oxo-9-cis-retinal [endoplasmic reticulum] + 0.0172 4-oxo-9-cis-retinoyl-beta-glucuronide [cytosol] + 0.0172 4-oxo-9-cis-retinoyl-beta-glucuronide [endoplasmic reticulum] + 0.0172 4-oxo-all-trans-retinoate [cytosol] + 0.0172 4-oxo-all-trans-retinoate [endoplasmic reticulum] + 0.0345 4-oxoretinol [cytosol] + 0.0345 5,8-epoxy-13-cis-retinoate [cytosol] + 0.0345 9-cis-retinol [cytosol] + 0.0345 biotin [cytosol] + 0.0345 cobamide-coenzyme [mitochondria] + 0.0345 FADH2 [cytosol] + 0.0345 gamma-CEHC-glucuronide [cytosol] + 0.0345 heme [mitochondria] + 0.0345 L-carnitine [cytosol] + 0.0345 lipoic acid [cytosol] + 0.0345 N-retinylidene-N-retinylethanolamine [cytosol] + 0.0345 pyridoxal-phosphate [cytosol] + 0.0345 riboflavin [cytosol] + 0.0345 tetrahydrobiopterin [cytosol] + 0.0345 THF [cytosol] + 0.0345 thiamin-PP [cytosol] + 0.0345 ubiquinol [mitochondria] => cofactor pool biomass [cytosol]. Cofactors and vitamins pool for biomass reaction, no gene assigned.